A KEGG organism pathway
Organism: Leclercia sp. Colony189 (Prokaryotes > Bacteria > Enterobacteria > Leclercia)
Derived from the reference map by orthology, which does not show that the pathway is active here.

[Reactions]
- L-Tyrosine => L-Tyrosyl-tRNA(Tyr). ATP + L-Tyrosine + tRNA(Tyr) <=> AMP + Diphosphate + L-Tyrosyl-tRNA(Tyr) (R02918, EC 6.1.1.1). Catalysed by tyrosyl-tRNA synthetase: tyrS (GNG29_10000).
- L-Alanine => L-Alanyl-tRNA. ATP + L-Alanine + tRNA(Ala) <=> AMP + Diphosphate + L-Alanyl-tRNA (R03038, EC 6.1.1.7). Catalysed by alanyl-tRNA synthetase: GNG29_03675, alaS (GNG29_18060).
- L-Arginine => L-Arginyl-tRNA(Arg). ATP + L-Arginine + tRNA(Arg) <=> AMP + Diphosphate + L-Arginyl-tRNA(Arg) (R03646, EC 6.1.1.19). Catalysed by arginyl-tRNA synthetase: argS (GNG29_14130).
- L-Asparagine => L-Asparaginyl-tRNA(Asn). ATP + L-Asparagine + tRNA(Asn) <=> AMP + Diphosphate + L-Asparaginyl-tRNA(Asn) (R03648, EC 6.1.1.22). Catalysed by asparaginyl-tRNA synthetase: asnS (GNG29_07835).
- L-Cysteine => L-Cysteinyl-tRNA(Cys). ATP + L-Cysteine + tRNA(Cys) <=> AMP + Diphosphate + L-Cysteinyl-tRNA(Cys) (R03650, EC 6.1.1.16). Catalysed by cysteinyl-tRNA synthetase: cysS (GNG29_05555).
- L-Glutamine => Glutaminyl-tRNA. ATP + L-Glutamine + tRNA(Gln) <=> AMP + Diphosphate + Glutaminyl-tRNA (R03652, EC 6.1.1.18). Catalysed by glutaminyl-tRNA synthetase: glnS (GNG29_06425).
- Glycine => Glycyl-tRNA(Gly). ATP + Glycine + tRNA(Gly) <=> AMP + Diphosphate + Glycyl-tRNA(Gly) (R03654, EC 6.1.1.14). Catalysed by glycyl-tRNA synthetase alpha chain: glyQ (GNG29_00750); glycyl-tRNA synthetase beta chain: glyS (GNG29_00755).
- L-Histidine => L-Histidyl-tRNA(His). ATP + L-Histidine + tRNA(His) <=> AMP + Diphosphate + L-Histidyl-tRNA(His) (R03655, EC 6.1.1.21). Catalysed by histidyl-tRNA synthetase: hisS (GNG29_16630).
- L-Isoleucine => L-Isoleucyl-tRNA(Ile). ATP + L-Isoleucine + tRNA(Ile) <=> AMP + Diphosphate + L-Isoleucyl-tRNA(Ile) (R03656, EC 6.1.1.5). Catalysed by isoleucyl-tRNA synthetase: ileS (GNG29_03650).
- L-Leucine => L-Leucyl-tRNA. ATP + L-Leucine + tRNA(Leu) <=> AMP + Diphosphate + L-Leucyl-tRNA (R03657, EC 6.1.1.4). Catalysed by leucyl-tRNA synthetase: leuS (GNG29_06285).
- L-Lysine => L-Lysyl-tRNA. ATP + L-Lysine + tRNA(Lys) <=> AMP + Diphosphate + L-Lysyl-tRNA (R03658, EC 6.1.1.6). Catalysed by lysyl-tRNA synthetase, class II: lysS (GNG29_18730).
- L-Methionine => L-Methionyl-tRNA. ATP + L-Methionine + tRNA(Met) <=> AMP + Diphosphate + L-Methionyl-tRNA (R03659, EC 6.1.1.10). Catalysed by methionyl-tRNA synthetase: metG (GNG29_15180).
- L-Methionyl-tRNA + 10-Formyltetrahydrofolate <=> Tetrahydrofolate + N-Formylmethionyl-tRNA (R03940, EC 2.1.2.9). Catalysed by methionyl-tRNA formyltransferase: GNG29_20800.
- L-Phenylalanine => L-Phenylalanyl-tRNA(Phe). ATP + L-Phenylalanine + tRNA(Phe) <=> AMP + Diphosphate + L-Phenylalanyl-tRNA(Phe) (R03660, EC 6.1.1.20). Catalysed by phenylalanyl-tRNA synthetase alpha chain: pheS (GNG29_09580); phenylalanyl-tRNA synthetase beta chain: pheT (GNG29_09585).
- L-Proline => L-Prolyl-tRNA(Pro). ATP + L-Proline + tRNA(Pro) <=> AMP + Diphosphate + L-Prolyl-tRNA(Pro) (R03661, EC 6.1.1.15). Catalysed by prolyl-tRNA synthetase: proS (GNG29_04435).
- L-Serine => L-Seryl-tRNA(Ser). ATP + L-Serine + tRNA(Ser) <=> AMP + Diphosphate + L-Seryl-tRNA(Ser) (R03662, EC 6.1.1.11). Catalysed by seryl-tRNA synthetase: serS (GNG29_07670).
- L-Threonine => L-Threonyl-tRNA(Thr). ATP + L-Threonine + tRNA(Thr) <=> AMP + Diphosphate + L-Threonyl-tRNA(Thr) (R03663, EC 6.1.1.3). Catalysed by threonyl-tRNA synthetase: thrS (GNG29_09555).
- L-Tryptophan => L-Tryptophanyl-tRNA(Trp). ATP + L-Tryptophan + tRNA(Trp) <=> AMP + Diphosphate + L-Tryptophanyl-tRNA(Trp) (R03664, EC 6.1.1.2). Catalysed by tryptophanyl-tRNA synthetase: trpS (GNG29_21155).
- L-Valine => L-Valyl-tRNA(Val). ATP + L-Valine + tRNA(Val) <=> AMP + Diphosphate + L-Valyl-tRNA(Val) (R03665, EC 6.1.1.9). Catalysed by valyl-tRNA synthetase: GNG29_20420.
- L-Aspartate => L-Aspartyl-tRNA(Asp). tRNA(Asp) + L-Aspartate + ATP <=> L-Aspartyl-tRNA(Asp) + Diphosphate + AMP (R05577, EC 6.1.1.12). Catalysed by aspartyl-tRNA synthetase: aspS (GNG29_13815).
- L-Glutamate => L-Glutamyl-tRNA(Glu). tRNA(Glu) + L-Glutamate + ATP <=> L-Glutamyl-tRNA(Glu) + Diphosphate + AMP (R05578, EC 6.1.1.17). Catalysed by glutamyl-tRNA synthetase: gltX (GNG29_16230).
- L-Serine => L-Seryl-tRNA(Sec). ATP + L-Serine + tRNA(Sec) <=> AMP + Diphosphate + L-Seryl-tRNA(Sec) (R08218, EC 6.1.1.11). Catalysed by seryl-tRNA synthetase: serS.
- L-Seryl-tRNA(Sec) => L-Selenocysteinyl-tRNA(Sec). L-Seryl-tRNA(Sec) + Selenophosphoric acid <=> L-Selenocysteinyl-tRNA(Sec) + Orthophosphate (R08219, EC 2.9.1.1). Catalysed by L-seryl-tRNA(Ser) seleniumtransferase: GNG29_00640, GNG29_02610.

[Other genes on the map]
- GNG29_04480: tRNA-Ala [K14218]
- GNG29_16210: tRNA-Ala [K14218]
- GNG29_16215: tRNA-Ala [K14218]
- GNG29_20745: tRNA-Ala [K14218]
- GNG29_22875: tRNA-Ala [K14218]
- GNG29_05585: tRNA-Arg [K14219]
- GNG29_09025: tRNA-Arg [K14219]
- GNG29_16055: tRNA-Arg [K14219]
- GNG29_18030: tRNA-Arg [K14219]
- GNG29_18035: tRNA-Arg [K14219]
- GNG29_18040: tRNA-Arg [K14219]
- GNG29_18045: tRNA-Arg [K14219]
- GNG29_22125: tRNA-Arg [K14219]
- GNG29_14650: tRNA-Asn [K14220]
- GNG29_14665: tRNA-Asn [K14220]
- GNG29_14720: tRNA-Asn [K14220]
- GNG29_14730: tRNA-Asn [K14220]
- GNG29_04495: tRNA-Asp [K14221]
- GNG29_04550: tRNA-Asp [K14221]
- GNG29_22280: tRNA-Asp [K14221]
- GNG29_14395: tRNA-Cys [K14222]
- GNG29_06360: tRNA-Gln [K14223]
- GNG29_06365: tRNA-Gln [K14223]
- GNG29_06375: tRNA-Gln [K14223]
- GNG29_06380: tRNA-Gln [K14223]
- GNG29_17000: tRNA-Glu [K14224]
- GNG29_19155: tRNA-Glu [K14224]
- GNG29_21865: tRNA-Glu [K14224]
- GNG29_22295: tRNA-Glu [K14224]
- GNG29_00890: tRNA-Gly [K14225]
- GNG29_02235: tRNA-Gly [K14225]
- GNG29_02240: tRNA-Gly [K14225]
- GNG29_02245: tRNA-Gly [K14225]
- GNG29_14400: tRNA-Gly [K14225]
- GNG29_18720: tRNA-Gly [K14225]
- GNG29_22120: tRNA-His [K14226]
- GNG29_04475: tRNA-Ile [K14227]
- GNG29_20750: tRNA-Ile [K14227]
- GNG29_22880: tRNA-Ile [K14227]
- GNG29_02755: tRNA-Leu [K14228]
- GNG29_03360: tRNA-Leu [K14228]
- GNG29_03365: tRNA-Leu [K14228]
- GNG29_03370: tRNA-Leu [K14228]
- GNG29_06385: tRNA-Leu [K14228]
- GNG29_14390: tRNA-Leu [K14228]
- GNG29_20210: tRNA-Leu [K14228]
- GNG29_22115: tRNA-Leu [K14228]
- GNG29_06665: tRNA-Lys [K14229]
- GNG29_06675: tRNA-Lys [K14229]
- GNG29_06680: tRNA-Lys [K14229]
- GNG29_06685: tRNA-Lys [K14229]
- GNG29_16250: tRNA-Lys [K14229]
- GNG29_06370: tRNA-Met [K14230]
- GNG29_06390: tRNA-Met [K14230]
- GNG29_18460: tRNA-Met [K14230]
- GNG29_18465: tRNA-Met [K14230]
- GNG29_18470: tRNA-Met [K14230]
- GNG29_19730: tRNA-Ile [K14230]
- GNG29_20200: tRNA-Met [K14230]
- GNG29_02045: tRNA-Phe [K14231]
- GNG29_19135: tRNA-Phe [K14231]
- GNG29_00840: tRNA-Pro [K14232]
- GNG29_15530: tRNA-Pro [K14232]
- GNG29_22110: tRNA-Pro [K14232]
- GNG29_08020: tRNA-Ser [K14233]
- GNG29_08045: tRNA-Ser [K14233]
- GNG29_08380: tRNA-Ser [K14233]
- GNG29_08400: tRNA-Ser [K14233]
- GNG29_14640: tRNA-Ser [K14233]
- GNG29_18050: tRNA-Ser [K14233]
- GNG29_00880: tRNA-Thr [K14234]
- GNG29_00895: tRNA-Thr [K14234]
- GNG29_04670: tRNA-Thr [K14234]
- GNG29_20730: tRNA-Thr [K14234]
- GNG29_22275: tRNA-Trp [K14235]
- GNG29_00885: tRNA-Tyr [K14236]
- GNG29_12715: tRNA-Tyr [K14236]
- GNG29_12725: tRNA-Tyr [K14236]
- GNG29_06670: tRNA-Val [K14237]
- GNG29_09850: tRNA-Val [K14237]
- GNG29_09855: tRNA-Val [K14237]
- GNG29_16235: tRNA-Val [K14237]
- GNG29_16240: tRNA-Val [K14237]
- GNG29_16245: tRNA-Val [K14237]
- GNG29_00345: tRNA-Sec [K14238]

Name of this pathway: Aminoacyl-tRNA biosynthesis - Leclercia sp. Colony189
KEGG pathway ler00970
Class: Genetic Information Processing > Translation
